Aminophosphonate metabolism in Acinetobacter baumannii strain 470.773
Subsystem of iCN718 strain model 470.773, a genome-scale metabolic model of Acinetobacter baumannii strain 470.773. It holds 3 reactions and 5 genes.

- 2-Aminoethylphosphonate + Pyruvate <-> Phosphonoacetaldehyde + L-Alanine in the cytosol. 2 aminoethylphosphonate pyruvate transaminase (EC 2.6.1.37), encoded by ABAYE2318.
- Phosphonoacetaldehyde + H2O <-> Acetaldehyde + Phosphate in the cytosol. Phosphonoacetaldehyde hydrolase (EC 3.11.1.1), encoded by ABAYE2317.
- 2-Aminoethylphosphonate + N-acylsphingosine <-> CMP C9H12N3O8P + Ceramide 1-phosphate(2-) in the cytosol. CERMT, encoded by ABAYE1103 or ABAYE3258 or ABAYE3750.

Genes: ABAYE2318, ABAYE2317, ABAYE1103, ABAYE3258, ABAYE3750